biotin-carboxyl carrier protein assembly in an organism or community that the file does not name
Subsystem of output_orthofinder_from_sf301 (PaulineGHG/aucomana), a genome-scale metabolic model of an organism or community that the file does not name. It holds 3 reactions and 4 genes.

1. biotin-[acetyl CoA carboxylase] holoenzyme synthetase and biotin operon repressor
   a [biotin carboxyl-carrier protein]-L-lysine + biotin + ATP => diphosphate + AMP + a [biotin carboxyl-carrier protein]-N6-biotinyl-L-lysine + H+  (cytosol)
   Genes: EcHS_A4207

2. acetyl CoA carboxylase, biotin carboxylase subunit
   a [biotin carboxyl-carrier-protein dimer]-N6-biotinyl-L-lysine + hydrogencarbonate + ATP => phosphate + a [carboxyl-carrier protein dimer]-N6-carboxybiotinyl-L-lysine + ADP + H+  (cytosol)
   Genes: EcHS_A3448

3. acetyl CoA carboxylase, carboxytransferase component, beta subunit
   acetyl-CoA + a [carboxyl-carrier protein dimer]-N6-carboxybiotinyl-L-lysine => malonyl-CoA + a [biotin carboxyl-carrier-protein dimer]-N6-biotinyl-L-lysine  (cytosol)
   Genes: (EcHS_A0187) or (EcHS_A2467)

Genes: EcHS_A3448, EcHS_A4207, EcHS_A0187, EcHS_A2467